Tyrosine metabolism in Bifidobacterium bifidum BGN4
Subsystem of AGORA 1.03 Bifidobacterium bifidum BGN4, a genome-scale metabolic model of Bifidobacterium bifidum BGN4. It holds 3 reactions and 2 genes.

1. Arogenate dehydrogenase (NAD+)
   L-Arogenate + NAD+ <-> CO2 + NADH + L-tyrosine  (cytosol)
   Genes: 484020.6.peg.601

2. Arogenate dehydrogenase (NADP+)
   L-Arogenate + NADP+ <-> CO2 + NADPH + L-tyrosine  (cytosol)
   Genes: 484020.6.peg.601

3. Tyrosine Transaminase, EC 2.6.1.1, 2.6.1.5, 2.6.1.57
   2-Oxoglutarate + L-tyrosine <-> 3-(4-hydroxyphenyl)pyruvate + L-glutamate(1-)  (cytosol)
   Genes: 484020.3.peg.501